# Metabolic pathways - Bacillus carboniphilus (part 2 of 5)
KEGG pathway bcao01100
Organism: Bacillus carboniphilus (Prokaryotes > Bacteria > Bacilli > Bacillus)
The steps and any description are KEGG's general ones. This genome's genes are matched to them by orthology.

## Glycogen biosynthesis, glucose-1P => glycogen/starch (module M00854, complete in this genome)
(4) ADP-glucose <=> Amylose. ADP-glucose + Amylose <=> ADP + Amylose (R02421, EC 2.4.1.21). Catalysed by starch synthase: glgA (LC087_09505).
(5) Amylose <=> Starch (R02110, EC 2.4.1.18). Catalysed by 1,4-alpha-glucan branching enzyme: glgB (LC087_09520).

## Thiamine salvage pathway, HMP/HET => TMP (module M00899, complete in this genome)
(1) 5-(2-Hydroxyethyl)-4-methylthiazole <=> 4-Methyl-5-(2-phosphooxyethyl)thiazole. ATP + 5-(2-Hydroxyethyl)-4-methylthiazole <=> ADP + 4-Methyl-5-(2-phosphooxyethyl)thiazole (R04448, EC 2.7.1.50). Catalysed by hydroxyethylthiazole kinase: thiM (LC087_02300).
(2) New starting compound: 4-Amino-5-hydroxymethyl-2-methylpyrimidine <=> 4-Amino-2-methyl-5-(phosphooxymethyl)pyrimidine. ATP + 4-Amino-5-hydroxymethyl-2-methylpyrimidine <=> ADP + 4-Amino-2-methyl-5-(phosphooxymethyl)pyrimidine (R03471, EC 2.7.1.49). Catalysed by hydroxymethylpyrimidine/phosphomethylpyrimidine kinase: thiD (LC087_01710).
(3) 4-Amino-2-methyl-5-(phosphooxymethyl)pyrimidine <=> 4-Amino-5-hydroxymethyl-2-methylpyrimidine diphosphate. ATP + 4-Amino-2-methyl-5-(phosphooxymethyl)pyrimidine <=> ADP + 4-Amino-5-hydroxymethyl-2-methylpyrimidine diphosphate (R04509, EC 2.7.4.7). Catalysed by hydroxymethylpyrimidine/phosphomethylpyrimidine kinase: thiD.
(4) 4-Amino-5-hydroxymethyl-2-methylpyrimidine diphosphate + 4-Methyl-5-(2-phosphooxyethyl)thiazole <=> Thiamin monophosphate. 4-Amino-5-hydroxymethyl-2-methylpyrimidine diphosphate + 4-Methyl-5-(2-phosphooxyethyl)thiazole <=> Diphosphate + Thiamin monophosphate (R03223, EC 2.5.1.3). Catalysed by thiamine-phosphate pyrophosphorylase: thiE (LC087_10690).

## Serine biosynthesis, glycerate-3P => serine (module M00020, complete in this genome)
(1) 3-Phospho-D-glycerate <=> 3-Phosphonooxypyruvate. 3-Phospho-D-glycerate + NAD+ <=> 3-Phosphonooxypyruvate + NADH + H+ (R01513, EC 1.1.1.95). Catalysed by D-3-phosphoglycerate dehydrogenase / 2-oxoglutarate reductase: serA (LC087_06480).
(2) 3-Phosphonooxypyruvate <=> O-Phospho-L-serine. O-Phospho-L-serine + 2-Oxoglutarate <=> 3-Phosphonooxypyruvate + L-Glutamate (R04173, EC 2.6.1.52). Catalysed by phosphoserine aminotransferase: serC (LC087_00965).
(3) O-Phospho-L-serine <=> L-Serine. O-Phospho-L-serine + H2O <=> L-Serine + Orthophosphate (R00582, EC 3.1.3.3). Catalysed by phosphoserine phosphatase: LC087_04150.

## Lipoic acid biosynthesis, animals and bacteria, octanoyl-ACP => dihydrolipoyl-H => dihydrolipoyl-E2 (module M00883, complete in this genome)
(1) Octanoyl-[acp] <=> [Glycine cleavage system H]-N6-octanoyl-L-lysine. Octanoyl-[acp] + Glycine cleavage system H <=> [Glycine cleavage system H]-N6-octanoyl-L-lysine + Acyl-carrier protein (R12428, EC 2.3.1.181). Catalysed by lipoyl(octanoyl) transferase: LC087_07260.
(2) [Glycine cleavage system H]-N6-octanoyl-L-lysine <=> Dihydrolipoylprotein. [Glycine cleavage system H]-N6-octanoyl-L-lysine + [Fe-S] cluster scaffold protein carrying a [4Fe-4S]2+ cluster + 2 S-Adenosyl-L-methionine + 2 Reduced [2Fe-2S] ferredoxin + 8 H+ <=> Dihydrolipoylprotein + [Fe-S] cluster scaffold protein + 2 Hydrogen sulfide + 4 Fe2+ + 2 L-Methionine + 2 5'-Deoxyadenosine + 2 Oxidized [2Fe-2S] ferredoxin (R12424, EC 2.8.1.8). Catalysed by lipoyl synthase: lipA (LC087_10235).
(3) Dihydrolipoylprotein <=> Enzyme N6-(dihydrolipoyl)lysine. Dihydrolipoylprotein + Lipoyl-carrier protein E2 <=> Glycine cleavage system H + Enzyme N6-(dihydrolipoyl)lysine (R12432, EC 2.3.1.204). Catalysed by lipoyl-[GcvH]:protein N-lipoyltransferase: LC087_12910.

## UDP-GlcA/GalA biosynthesis, UDP-Glc => UDP-GlcA => UDP-GalA (module M00999, complete in this genome)
(1) UDP-glucose <=> UDP-glucuronate. UDP-glucose + H2O + 2 NAD+ <=> UDP-glucuronate + 2 NADH + 2 H+ (R00286, EC 1.1.1.22). Catalysed by UDPglucose 6-dehydrogenase: LC087_11790, LC087_11875.
(2) UDP-glucuronate <=> UDP-D-galacturonate (R01385, EC 5.1.3.6). Catalysed by UDP-glucuronate 4-epimerase: LC087_11785.

## Valine/isoleucine biosynthesis, pyruvate => valine / 2-oxobutanoate => isoleucine (module M00019, partly present)
(1) Pyruvate <=> (S)-2-Acetolactate. (S)-2-Acetolactate + CO2 <=> 2 Pyruvate (R00226, EC 2.2.1.6). Catalysed by acetolactate synthase I/III small subunit: ilvN (LC087_08500).
(2) (S)-2-Acetolactate <=> 3-Hydroxy-3-methyl-2-oxobutanoic acid (R05071, EC 1.1.1.86). Catalysed by ketol-acid reductoisomerase: ilvC (LC087_08495).
(3) 3-Hydroxy-3-methyl-2-oxobutanoic acid => (R)-2,3-Dihydroxy-3-methylbutanoate. (R)-2,3-Dihydroxy-3-methylbutanoate + NADP+ <=> 3-Hydroxy-3-methyl-2-oxobutanoic acid + NADPH + H+ (R04440, EC 1.1.1.86). Catalysed by ketol-acid reductoisomerase: ilvC.
- Alternative to steps 2-3: (S)-2-Acetolactate => (R)-2,3-Dihydroxy-3-methylbutanoate. (R)-2,3-Dihydroxy-3-methylbutanoate + NADP+ <=> (S)-2-Acetolactate + NADPH + H+ (R04439, EC 1.1.1.86). Catalysed by ketol-acid reductoisomerase: ilvC.
(4) (R)-2,3-Dihydroxy-3-methylbutanoate <=> 3-Methyl-2-oxobutanoic acid. (R)-2,3-Dihydroxy-3-methylbutanoate <=> 3-Methyl-2-oxobutanoic acid + H2O (R04441, EC 4.2.1.9). Catalysed by dihydroxy-acid dehydratase: ilvD (LC087_05920).
(5) 3-Methyl-2-oxobutanoic acid <=> L-Valine. Reaction R01214 (ilvE), as in step 1 of module M00119.
(6) New starting compound: 2-Oxobutanoate <=> (S)-2-Aceto-2-hydroxybutanoate. Pyruvate + 2-Oxobutanoate <=> (S)-2-Aceto-2-hydroxybutanoate + CO2 (R08648, EC 2.2.1.6). Catalysed by acetolactate synthase I/III small subunit: ilvN.
(7) (S)-2-Aceto-2-hydroxybutanoate <=> (R)-3-Hydroxy-3-methyl-2-oxopentanoate (R05069, EC 1.1.1.86). Catalysed by ketol-acid reductoisomerase: ilvC.
(8) (R)-3-Hydroxy-3-methyl-2-oxopentanoate => (R)-2,3-Dihydroxy-3-methylpentanoate. (R)-2,3-Dihydroxy-3-methylpentanoate + NADP+ <=> (R)-3-Hydroxy-3-methyl-2-oxopentanoate + NADPH + H+ (R05068, EC 1.1.1.86). Catalysed by ketol-acid reductoisomerase: ilvC.
(9) (R)-2,3-Dihydroxy-3-methylpentanoate <=> (S)-3-Methyl-2-oxopentanoic acid. (R)-2,3-Dihydroxy-3-methylpentanoate <=> (S)-3-Methyl-2-oxopentanoic acid + H2O (R05070, EC 4.2.1.9). Catalysed by dihydroxy-acid dehydratase: ilvD.
(10) (S)-3-Methyl-2-oxopentanoic acid <=> L-Isoleucine. L-Isoleucine + 2-Oxoglutarate <=> (S)-3-Methyl-2-oxopentanoic acid + L-Glutamate (R02199, EC 2.6.1.42). Catalysed by branched-chain amino acid aminotransferase: ilvE.

## De novo purine biosynthesis, PRPP + glutamine => IMP (module M00048, partly present)
(1) 5-Phospho-alpha-D-ribose 1-diphosphate + L-Glutamine <=> 5-Phosphoribosylamine. 5-Phosphoribosylamine + Diphosphate + L-Glutamate <=> L-Glutamine + 5-Phospho-alpha-D-ribose 1-diphosphate + H2O (R01072, EC 2.4.2.14). Catalysed by amidophosphoribosyltransferase: purF (LC087_16155).
(2) 5-Phosphoribosylamine <=> 5'-Phosphoribosylglycinamide. ATP + 5-Phosphoribosylamine + Glycine <=> ADP + Orthophosphate + 5'-Phosphoribosylglycinamide (R04144, EC 6.3.4.13). Catalysed by phosphoribosylamine---glycine ligase: purD (LC087_16175).
(3) 5'-Phosphoribosylglycinamide <=> 5'-Phosphoribosyl-N-formylglycinamide. 10-Formyltetrahydrofolate + 5'-Phosphoribosylglycinamide <=> Tetrahydrofolate + 5'-Phosphoribosyl-N-formylglycinamide (R04325, EC 2.1.2.2). Catalysed by phosphoribosylglycinamide formyltransferase 1: purN (LC087_16165).
(4) 5'-Phosphoribosyl-N-formylglycinamide <=> 2-(Formamido)-N1-(5'-phosphoribosyl)acetamidine. ATP + 5'-Phosphoribosyl-N-formylglycinamide + L-Glutamine + H2O <=> ADP + Orthophosphate + 2-(Formamido)-N1-(5'-phosphoribosyl)acetamidine + L-Glutamate (R04463, EC 6.3.5.3). Catalysed by phosphoribosylformylglycinamidine synthase subunit PurS: purS (LC087_16140); phosphoribosylformylglycinamidine synthase subunit PurQ / glutaminase: purQ (LC087_16145).
(5) 2-(Formamido)-N1-(5'-phosphoribosyl)acetamidine <=> Aminoimidazole ribotide. Reaction R04208. No gene is listed for this step.
(6) Aminoimidazole ribotide <=> 5-Carboxyamino-1-(5-phospho-D-ribosyl)imidazole. ATP + Aminoimidazole ribotide + HCO3- <=> ADP + Orthophosphate + 5-Carboxyamino-1-(5-phospho-D-ribosyl)imidazole (R07404, EC 6.3.4.18). Catalysed by 5-(carboxyamino)imidazole ribonucleotide synthase: purK (LC087_16125).
(7) 5-Carboxyamino-1-(5-phospho-D-ribosyl)imidazole <=> 1-(5-Phospho-D-ribosyl)-5-amino-4-imidazolecarboxylate (R07405, EC 5.4.99.18). Catalysed by 5-(carboxyamino)imidazole ribonucleotide mutase: purE (LC087_16120).
(8) 1-(5-Phospho-D-ribosyl)-5-amino-4-imidazolecarboxylate <=> 1-(5'-Phosphoribosyl)-5-amino-4-(N-succinocarboxamide)-imidazole. ATP + 1-(5-Phospho-D-ribosyl)-5-amino-4-imidazolecarboxylate + L-Aspartate <=> ADP + Orthophosphate + 1-(5'-Phosphoribosyl)-5-amino-4-(N-succinocarboxamide)-imidazole (R04591, EC 6.3.2.6). Catalysed by phosphoribosylaminoimidazole-succinocarboxamide synthase: LC087_16135.
(9) 1-(5'-Phosphoribosyl)-5-amino-4-(N-succinocarboxamide)-imidazole <=> 1-(5'-Phosphoribosyl)-5-amino-4-imidazolecarboxamide. 1-(5'-Phosphoribosyl)-5-amino-4-(N-succinocarboxamide)-imidazole <=> Fumarate + 1-(5'-Phosphoribosyl)-5-amino-4-imidazolecarboxamide (R04559, EC 4.3.2.2). Catalysed by adenylosuccinate lyase: purB.
(10) 1-(5'-Phosphoribosyl)-5-amino-4-imidazolecarboxamide <=> 1-(5'-Phosphoribosyl)-5-formamido-4-imidazolecarboxamide. 10-Formyltetrahydrofolate + 1-(5'-Phosphoribosyl)-5-amino-4-imidazolecarboxamide <=> Tetrahydrofolate + 1-(5'-Phosphoribosyl)-5-formamido-4-imidazolecarboxamide (R04560, EC 2.1.2.3). Catalysed by phosphoribosylaminoimidazolecarboxamide formyltransferase / IMP cyclohydrolase: purH (LC087_16170).
(11) 1-(5'-Phosphoribosyl)-5-formamido-4-imidazolecarboxamide <=> IMP. IMP + H2O <=> 1-(5'-Phosphoribosyl)-5-formamido-4-imidazolecarboxamide (R01127, EC 3.5.4.10). Catalysed by phosphoribosylaminoimidazolecarboxamide formyltransferase / IMP cyclohydrolase: purH.

## Reductive citrate cycle (Arnon-Buchanan cycle) (module M00173, partly present)
(1) Acetyl-CoA <=> Pyruvate. 2 Reduced ferredoxin + Acetyl-CoA + CO2 + 2 H+ <=> 2 Oxidized ferredoxin + Pyruvate + CoA (R01196, EC 1.2.7.11). Catalysed by 2-oxoglutarate/2-oxoacid ferredoxin oxidoreductase subunit alpha: LC087_04715; 2-oxoglutarate/2-oxoacid ferredoxin oxidoreductase subunit beta: LC087_04710.
(2) Pyruvate <=> Phosphoenolpyruvate. Reaction R00199 or R00206. No gene is listed for this step.
(3) Phosphoenolpyruvate <=> Oxaloacetate. Reaction R00345. No gene is listed for this step.
- Alternative to steps 2-3: Pyruvate <=> Oxaloacetate. ATP + Pyruvate + HCO3- <=> ADP + Orthophosphate + Oxaloacetate (R00344, EC 6.4.1.1). Catalysed by pyruvate carboxylase: pyc (LC087_05810).
(4) Oxaloacetate <=> (S)-Malate. Reaction R00342 (mdh), as in step 10 of module M00009.
(5) (S)-Malate <=> Fumarate. Reaction R01082 (LC087_17880, fumC), as in step 9 of module M00009.
(6) Fumarate <=> Succinate. Reaction R02164 (sdhA, sdhB, LC087_08585), as in step 8 of module M00009.
(7) Succinate <=> Succinyl-CoA. Reaction R00405 (sucD, sucC), as in step 7 of module M00009.
(8) Succinyl-CoA <=> 2-Oxoglutarate. Reaction R01197 (LC087_04715, LC087_04710), as in the alternative to steps 4-5 of module M00009.
(9) 2-Oxoglutarate <=> Isocitrate. Reaction R00267 (icd), as in step 3 of module M00009.
(10) Isocitrate <=> cis-Aconitate. Reaction R01900 (acnA), as in step 2 of module M00009.
(11) cis-Aconitate <=> Citrate. Reaction R01325 (acnA), as in step 2 of module M00009.
(12) Citrate <=> (3S)-Citryl-CoA. Reaction R01322. No gene is listed for this step.
(13) (3S)-Citryl-CoA <=> Oxaloacetate + Acetyl-CoA. Reaction R00354. No gene is listed for this step.

## Lysine biosynthesis, acetyl-DAP pathway, aspartate => lysine (module M00525, partly present)
(1) L-Aspartate <=> 4-Phospho-L-aspartate. ATP + L-Aspartate <=> ADP + 4-Phospho-L-aspartate (R00480, EC 2.7.2.4). Catalysed by aspartate kinase: dapG (LC087_04835), LC087_08595.
(2) 4-Phospho-L-aspartate <=> L-Aspartate 4-semialdehyde. L-Aspartate 4-semialdehyde + Orthophosphate + NADP+ <=> 4-Phospho-L-aspartate + NADPH + H+ (R02291, EC 1.2.1.11). Catalysed by aspartate-semialdehyde dehydrogenase: LC087_04840.
(3) L-Aspartate 4-semialdehyde <=> (2S,4S)-4-Hydroxy-2,3,4,5-tetrahydrodipicolinate. L-Aspartate 4-semialdehyde + Pyruvate <=> (2S,4S)-4-Hydroxy-2,3,4,5-tetrahydrodipicolinate + H2O (R10147, EC 4.3.3.7). Catalysed by 4-hydroxy-tetrahydrodipicolinate synthase: dapA (LC087_04830).
(4) (2S,4S)-4-Hydroxy-2,3,4,5-tetrahydrodipicolinate <=> 2,3,4,5-Tetrahydrodipicolinate. 2,3,4,5-Tetrahydrodipicolinate + NAD+ + H2O <=> (2S,4S)-4-Hydroxy-2,3,4,5-tetrahydrodipicolinate + NADH + H+ (R04198, EC 1.17.1.8). Catalysed by 4-hydroxy-tetrahydrodipicolinate reductase: dapB (LC087_06170). Alternatively: 2,3,4,5-Tetrahydrodipicolinate + NADP+ + H2O <=> (2S,4S)-4-Hydroxy-2,3,4,5-tetrahydrodipicolinate + NADPH + H+ (R04199, EC 1.17.1.8). Catalysed by 4-hydroxy-tetrahydrodipicolinate reductase: dapB.
(5) 2,3,4,5-Tetrahydrodipicolinate <=> N-Acetyl-L-2-amino-6-oxopimelate. 2,3,4,5-Tetrahydrodipicolinate + Acetyl-CoA + H2O <=> N-Acetyl-L-2-amino-6-oxopimelate + CoA (R04364, EC 2.3.1.89). Catalysed by tetrahydrodipicolinate N-acetyltransferase: dapD (LC087_03095).
(6) N-Acetyl-L-2-amino-6-oxopimelate <=> N6-Acetyl-LL-2,6-diaminoheptanedioate. N6-Acetyl-LL-2,6-diaminoheptanedioate + 2-Oxoglutarate <=> N-Acetyl-L-2-amino-6-oxopimelate + L-Glutamate (R04467, EC 2.6.1.-). Catalysed by aminotransferase: LC087_02970.
(7) N6-Acetyl-LL-2,6-diaminoheptanedioate <=> LL-2,6-Diaminoheptanedioate. N6-Acetyl-LL-2,6-diaminoheptanedioate + H2O <=> Acetate + LL-2,6-Diaminoheptanedioate (R02733, EC 3.5.1.47). Catalysed by N-acetyldiaminopimelate deacetylase: LC087_03100.
(8) LL-2,6-Diaminoheptanedioate <=> meso-2,6-Diaminoheptanedioate (R02735, EC 5.1.1.7). Catalysed by diaminopimelate epimerase: dapF (LC087_10115).
(9) meso-2,6-Diaminoheptanedioate <=> L-Lysine. Reaction R00451. No gene is listed for this step.

## Heme biosynthesis, plants and bacteria, glutamate => heme (module M00121, partly present)
(1) L-Glutamate <=> L-Glutamyl-tRNA(Glu). tRNA(Glu) + L-Glutamate + ATP <=> L-Glutamyl-tRNA(Glu) + Diphosphate + AMP (R05578, EC 6.1.1.24). Catalysed by nondiscriminating glutamyl-tRNA synthetase: gltX (LC087_14340).
(2) L-Glutamyl-tRNA(Glu) <=> (S)-4-Amino-5-oxopentanoate. L-Glutamyl-tRNA(Glu) + NADPH + H+ <=> (S)-4-Amino-5-oxopentanoate + tRNA(Glu) + NADP+ (R04109, EC 1.2.1.70). Catalysed by glutamyl-tRNA reductase: hemA (LC087_08435).
(3) (S)-4-Amino-5-oxopentanoate <=> 5-Aminolevulinate. 5-Aminolevulinate <=> (S)-4-Amino-5-oxopentanoate (R02272, EC 5.4.3.8). Catalysed by glutamate-1-semialdehyde 2,1-aminomutase: hemL (LC087_08410), LC087_18765.
(4) 5-Aminolevulinate <=> Porphobilinogen. 2 5-Aminolevulinate <=> Porphobilinogen + 2 H2O (R00036, EC 4.2.1.24). Catalysed by porphobilinogen synthase: hemB (LC087_08415).
(5) Porphobilinogen <=> Hydroxymethylbilane. Reaction R00084. No gene is listed for this step.
(6) Hydroxymethylbilane <=> Uroporphyrinogen III. Hydroxymethylbilane <=> Uroporphyrinogen III + H2O (R03165, EC 4.2.1.75). Catalysed by uroporphyrinogen-III synthase: LC087_08420.
(7) Uroporphyrinogen III <=> Coproporphyrinogen III. Uroporphyrinogen III <=> Coproporphyrinogen III + 4 CO2 (R03197, EC 4.1.1.37). Catalysed by uroporphyrinogen decarboxylase: hemE (LC087_01030).
(8) Coproporphyrinogen III <=> Protoporphyrinogen IX. Coproporphyrinogen III + 2 S-Adenosyl-L-methionine <=> Protoporphyrinogen IX + 2 CO2 + 2 L-Methionine + 2 5'-Deoxyadenosine (R06895, EC 1.3.98.3). Catalysed by oxygen-independent coproporphyrinogen III oxidase: LC087_00865, hemW (LC087_07820).
(9) Protoporphyrinogen IX <=> Protoporphyrin. Protoporphyrinogen IX + 3 Oxygen <=> Protoporphyrin + 3 Hydrogen peroxide (R03222, EC 1.3.3.4). Catalysed by protoporphyrinogen/coproporphyrinogen III oxidase: hemY (LC087_01040).
(10) Protoporphyrin <=> Heme. Protoporphyrin + Fe2+ <=> Heme + 2 H+ (R00310, EC 4.98.1.1). Catalysed by protoporphyrin/coproporphyrin ferrochelatase: hemH (LC087_01035).

## Deoxyribonucleotide biosynthesis, ADP/GDP/CDP/UDP => dATP/dGTP/dCTP/dUTP (module M00053, partly present)
(1) ADP <=> dADP. dADP + Thioredoxin disulfide + H2O <=> Thioredoxin + ADP (R02017, EC 1.17.4.1). Catalysed by ribonucleoside-diphosphate reductase alpha chain: LC087_00500, LC087_07255.
(2) dADP <=> dATP. ATP + dADP <=> ADP + dATP (R01137, EC 2.7.4.6). Catalysed by nucleoside-diphosphate kinase: ndk.
(3) New starting compound: GDP <=> dGDP. dGDP + Thioredoxin disulfide + H2O <=> GDP + Thioredoxin (R02019, EC 1.17.4.1). Catalysed by ribonucleoside-diphosphate reductase alpha chain: LC087_00500, LC087_07255.
(4) dGDP <=> dGTP. ATP + dGDP <=> ADP + dGTP (R01857, EC 2.7.4.6). Catalysed by nucleoside-diphosphate kinase: ndk.
(5) New starting compound: CDP <=> dCDP. dCDP + Thioredoxin disulfide + H2O <=> Thioredoxin + CDP (R02024, EC 1.17.4.1). Catalysed by ribonucleoside-diphosphate reductase alpha chain: LC087_00500, LC087_07255.
(6) dCDP <=> dCTP. ATP + dCDP <=> ADP + dCTP (R02326, EC 2.7.4.6). Catalysed by nucleoside-diphosphate kinase: ndk.
(7) New starting compound: UDP <=> dUDP. dUDP + Thioredoxin disulfide + H2O <=> Thioredoxin + UDP (R02018, EC 1.17.4.1). Catalysed by ribonucleoside-diphosphate reductase alpha chain: LC087_00500, LC087_07255.
(8) dUDP <=> dUTP. ATP + dUDP <=> ADP + dUTP (R02331, EC 2.7.4.6). Catalysed by nucleoside-diphosphate kinase: ndk.

## Gluconeogenesis, oxaloacetate => fructose-6P (module M00003, partly present)
(1) Oxaloacetate <=> Phosphoenolpyruvate. ATP + Oxaloacetate <=> ADP + Phosphoenolpyruvate + CO2 (R00341, EC 4.1.1.49). Catalysed by phosphoenolpyruvate carboxykinase (ATP): pckA (LC087_09360).
(2) Phosphoenolpyruvate <=> 2-Phospho-D-glycerate. 2-Phospho-D-glycerate <=> Phosphoenolpyruvate + H2O (R00658, EC 4.2.1.11). Catalysed by enolase 1/2/3: eno (LC087_10935).
(3) 2-Phospho-D-glycerate <=> 3-Phospho-D-glycerate (R01518, EC 5.4.2.11, 5.4.2.12). Catalysed by 2,3-bisphosphoglycerate-dependent phosphoglycerate mutase: LC087_15145, LC087_15155, LC087_16685; 2,3-bisphosphoglycerate-independent phosphoglycerate mutase: gpmI (LC087_10940).
(4) 3-Phospho-D-glycerate <=> 3-Phospho-D-glyceroyl phosphate. ATP + 3-Phospho-D-glycerate <=> ADP + 3-Phospho-D-glyceroyl phosphate (R01512, EC 2.7.2.3). Catalysed by phosphoglycerate kinase: LC087_10950.
(5) 3-Phospho-D-glyceroyl phosphate <=> D-Glyceraldehyde 3-phosphate. D-Glyceraldehyde 3-phosphate + Orthophosphate + NAD+ <=> 3-Phospho-D-glyceroyl phosphate + NADH + H+ (R01061, EC 1.2.1.59). Catalysed by glyceraldehyde-3-phosphate dehydrogenase (NAD(P)+) (phosphorylating): LC087_08770. Alternatively: D-Glyceraldehyde 3-phosphate + Orthophosphate + NADP+ <=> 3-Phospho-D-glyceroyl phosphate + NADPH + H+ (R01063, EC 1.2.1.59). Catalysed by glyceraldehyde-3-phosphate dehydrogenase (NAD(P)+) (phosphorylating): LC087_08770.
(6) D-Glyceraldehyde 3-phosphate <=> Glycerone phosphate (R01015, EC 5.3.1.1). Catalysed by triosephosphate isomerase (TIM): tpiA (LC087_10945).
(7) Glycerone phosphate + D-Glyceraldehyde 3-phosphate <=> D-Fructose 1,6-bisphosphate. D-Fructose 1,6-bisphosphate <=> Glycerone phosphate + D-Glyceraldehyde 3-phosphate (R01068, EC 4.1.2.13). Catalysed by fructose-bisphosphate aldolase, class II: LC087_12570.
(8) D-Fructose 1,6-bisphosphate <=> D-Fructose 6-phosphate. Reaction R00762. No gene is listed for this step.

## Pimeloyl-ACP biosynthesis, BioC-BioH pathway, malonyl-ACP => pimeloyl-ACP (module M00572, partly present)
(1) Malonyl-[acyl-carrier protein] <=> Malonyl-[acp] methyl ester. Reaction R09543. No gene is listed for this step.
(2) Malonyl-[acp] methyl ester <=> 3-Ketoglutaryl-[acp] methyl ester. Malonyl-[acp] methyl ester + Malonyl-[acyl-carrier protein] <=> 3-Ketoglutaryl-[acp] methyl ester + CO2 + Acyl-carrier protein (R10115, EC 2.3.1.179). Catalysed by 3-oxoacyl-[acyl-carrier-protein] synthase II: fabF.
(3) 3-Ketoglutaryl-[acp] methyl ester <=> 3-Hydroxyglutaryl-[acp] methyl ester. 3-Ketoglutaryl-[acp] methyl ester + NADPH + H+ <=> 3-Hydroxyglutaryl-[acp] methyl ester + NADP+ (R10116, EC 1.1.1.100). Catalysed by 3-oxoacyl-[acyl-carrier protein] reductase: LC087_01825, LC087_04770, fabG, LC087_08930.
(4) 3-Hydroxyglutaryl-[acp] methyl ester <=> Enoylglutaryl-[acp] methyl ester. 3-Hydroxyglutaryl-[acp] methyl ester <=> Enoylglutaryl-[acp] methyl ester + H2O (R10117, EC 4.2.1.59). Catalysed by 3-hydroxyacyl-[acyl-carrier-protein] dehydratase: fabZ.
(5) Enoylglutaryl-[acp] methyl ester <=> Glutaryl-[acp] methyl ester. Enoylglutaryl-[acp] methyl ester + NADPH + H+ <=> Glutaryl-[acp] methyl ester + NADP+ (R10118, EC 1.3.1.10). Catalysed by enoyl-[acyl-carrier protein] reductase I: fabI.
(6) Glutaryl-[acp] methyl ester <=> 3-Ketopimeloyl-[acp] methyl ester. Glutaryl-[acp] methyl ester + Malonyl-[acyl-carrier protein] <=> 3-Ketopimeloyl-[acp] methyl ester + CO2 + Acyl-carrier protein (R10119, EC 2.3.1.179). Catalysed by 3-oxoacyl-[acyl-carrier-protein] synthase II: fabF.
(7) 3-Ketopimeloyl-[acp] methyl ester <=> 3-Hydroxypimeloyl-[acp] methyl ester. 3-Ketopimeloyl-[acp] methyl ester + NADPH + H+ <=> 3-Hydroxypimeloyl-[acp] methyl ester + NADP+ (R10120, EC 1.1.1.100). Catalysed by 3-oxoacyl-[acyl-carrier protein] reductase: LC087_01825, LC087_04770, fabG, LC087_08930.
(8) 3-Hydroxypimeloyl-[acp] methyl ester <=> Enoylpimeloyl-[acp] methyl ester. 3-Hydroxypimeloyl-[acp] methyl ester <=> Enoylpimeloyl-[acp] methyl ester + H2O (R10121, EC 4.2.1.59). Catalysed by 3-hydroxyacyl-[acyl-carrier-protein] dehydratase: fabZ.
(9) Enoylpimeloyl-[acp] methyl ester <=> Pimeloyl-[acyl-carrier protein] methyl ester. Enoylpimeloyl-[acp] methyl ester + NADPH + H+ <=> Pimeloyl-[acyl-carrier protein] methyl ester + NADP+ (R10122, EC 1.3.1.10). Catalysed by enoyl-[acyl-carrier protein] reductase I: fabI.
(10) Pimeloyl-[acyl-carrier protein] methyl ester <=> Pimeloyl-[acyl-carrier protein]. Reaction R09725. No gene is listed for this step.

## Reductive pentose phosphate cycle (Calvin cycle) (module M00165, partly present)
(1) CO2 + D-Ribulose 1,5-bisphosphate <=> 3-Phospho-D-glycerate. Reaction R00024. No gene is listed for this step.
(2) 3-Phospho-D-glycerate <=> 3-Phospho-D-glyceroyl phosphate. Reaction R01512 (LC087_10950), as in step 4 of module M00003.
(3) 3-Phospho-D-glyceroyl phosphate <=> D-Glyceraldehyde 3-phosphate. Reaction R01061 (LC087_08770), as in step 5 of module M00003. Alternatively: Reaction R01063 (LC087_08770), as in step 5 of module M00003.
(4) D-Glyceraldehyde 3-phosphate <=> Glycerone phosphate. Reaction R01015 (tpiA), as in step 6 of module M00003.
(5) D-Glyceraldehyde 3-phosphate + Glycerone phosphate <=> D-Fructose 1,6-bisphosphate. Reaction R01068 (LC087_12570), as in step 7 of module M00003.
(6) D-Fructose 1,6-bisphosphate <=> D-Fructose 6-phosphate. Reaction R00762. No gene is listed for this step.
(7) D-Fructose 6-phosphate + D-Glyceraldehyde 3-phosphate <=> D-Erythrose 4-phosphate + D-Xylulose 5-phosphate. Reaction R01067. No gene is listed for this step.
(8) D-Erythrose 4-phosphate + Glycerone phosphate <=> Sedoheptulose 1,7-bisphosphate. Sedoheptulose 1,7-bisphosphate <=> Glycerone phosphate + D-Erythrose 4-phosphate (R01829, EC 4.1.2.13). Catalysed by fructose-bisphosphate aldolase, class II: LC087_12570.
(9) From the product of step 7: D-Erythrose 4-phosphate + D-Fructose 6-phosphate <=> Sedoheptulose 7-phosphate + D-Glyceraldehyde 3-phosphate. Sedoheptulose 7-phosphate + D-Glyceraldehyde 3-phosphate <=> D-Erythrose 4-phosphate + D-Fructose 6-phosphate (R08575, EC 2.2.1.2). Catalysed by transaldolase: fsa (LC087_12565).
(10) From the product of step 8: Sedoheptulose 1,7-bisphosphate <=> Sedoheptulose 7-phosphate. Reaction R01845. No gene is listed for this step.
(11) Sedoheptulose 7-phosphate + D-Glyceraldehyde 3-phosphate <=> D-Ribose 5-phosphate + D-Xylulose 5-phosphate. Reaction R01641. No gene is listed for this step.
(12) D-Ribose 5-phosphate <=> D-Ribulose 5-phosphate (R01056, EC 5.3.1.6). Catalysed by ribose 5-phosphate isomerase B: rpiB (LC087_12360).
(13) From the product of step 11: D-Xylulose 5-phosphate <=> D-Ribulose 5-phosphate. Reaction R01529. No gene is listed for this step.
(14) D-Ribulose 5-phosphate <=> D-Ribulose 1,5-bisphosphate. Reaction R01523. No gene is listed for this step.

## Heme biosynthesis, bacteria, glutamyl-tRNA => coproporphyrin III => heme (module M00926, partly present)
(1) L-Glutamyl-tRNA(Glu) <=> (S)-4-Amino-5-oxopentanoate. Reaction R04109 (hemA), as in step 2 of module M00121.
(2) (S)-4-Amino-5-oxopentanoate <=> 5-Aminolevulinate. Reaction R02272 (hemL, LC087_18765), as in step 3 of module M00121.
(3) 5-Aminolevulinate <=> Porphobilinogen. Reaction R00036 (hemB), as in step 4 of module M00121.
(4) Porphobilinogen <=> Hydroxymethylbilane. Reaction R00084. No gene is listed for this step.
(5) Hydroxymethylbilane <=> Uroporphyrinogen III. Reaction R03165 (LC087_08420), as in step 6 of module M00121.
(6) Uroporphyrinogen III <=> Coproporphyrinogen III. Reaction R03197 (hemE), as in step 7 of module M00121.
(7) Coproporphyrinogen III <=> Coproporphyrin III. Coproporphyrinogen III + 3 Oxygen <=> Coproporphyrin III + 3 Hydrogen peroxide (R04178, EC 1.3.3.15). Catalysed by protoporphyrinogen/coproporphyrinogen III oxidase: hemY.
(8) Coproporphyrin III <=> Fe-coproporphyrin III. Fe-coproporphyrin III + 2 H+ <=> Coproporphyrin III + Fe2+ (R11329, EC 4.99.1.9). Catalysed by protoporphyrin/coproporphyrin ferrochelatase: hemH.
(9) Fe-coproporphyrin III <=> Heme. Fe-coproporphyrin III + 2 Hydrogen peroxide <=> Heme + 2 CO2 + 4 H2O (R11522, EC 1.3.98.5). Catalysed by hydrogen peroxide-dependent heme synthase: LC087_12920.

## Thiamine biosynthesis, prokaryotes, AIR (+ DXP/glycine) => TMP/TPP (module M00895, partly present)
(1) Sulfur-carrier protein <=> Adenylyl-[sulfur-carrier protein]. Sulfur-carrier protein + ATP <=> Adenylyl-[sulfur-carrier protein] + Diphosphate (R07459, EC 2.7.7.73). Catalysed by sulfur carrier protein ThiS adenylyltransferase: LC087_01705.
(2) Adenylyl-[sulfur-carrier protein] <=> Thiocarboxy-[sulfur-carrier protein]. [Enzyme]-S-sulfanylcysteine + Adenylyl-[sulfur-carrier protein] + Reduced acceptor <=> AMP + Thiocarboxy-[sulfur-carrier protein] + [Enzyme]-cysteine + Acceptor (R07461, EC 2.8.1.4). Catalysed by tRNA uracil 4-sulfurtransferase: thiI (LC087_09000).
(3) New starting compound: Glycine <=> Iminoglycine. Glycine + Oxygen <=> Iminoglycine + Hydrogen peroxide (R07463, EC 1.4.3.19). Catalysed by glycine oxidase: LC087_01690.
(4) 1-Deoxy-D-xylulose 5-phosphate + Iminoglycine + Thiocarboxy-[sulfur-carrier protein] <=> 2-[(2R,5Z)-2-Carboxy-4-methylthiazol-5(2H)-ylidene]ethyl phosphate. 1-Deoxy-D-xylulose 5-phosphate + Iminoglycine + Thiocarboxy-[sulfur-carrier protein] <=> 2-[(2R,5Z)-2-Carboxy-4-methylthiazol-5(2H)-ylidene]ethyl phosphate + Sulfur-carrier protein + 2 H2O (R10247, EC 2.8.1.10). Catalysed by thiazole synthase: LC087_01700.
(5) 2-[(2R,5Z)-2-Carboxy-4-methylthiazol-5(2H)-ylidene]ethyl phosphate <=> 2-(2-Carboxy-4-methylthiazol-5-yl)ethyl phosphate (R09977, EC 5.3.99.10). Catalysed by thiazole tautomerase (transcriptional regulator TenI): LC087_01685.
(6) New starting compound: Aminoimidazole ribotide <=> 4-Amino-2-methyl-5-(phosphooxymethyl)pyrimidine. Reaction R03472. No gene is listed for this step.
(7) 4-Amino-2-methyl-5-(phosphooxymethyl)pyrimidine <=> 4-Amino-5-hydroxymethyl-2-methylpyrimidine diphosphate. Reaction R04509 (thiD), as in step 3 of module M00899.
(8) 4-Amino-5-hydroxymethyl-2-methylpyrimidine diphosphate + 2-(2-Carboxy-4-methylthiazol-5-yl)ethyl phosphate <=> Thiamin monophosphate. 4-Amino-5-hydroxymethyl-2-methylpyrimidine diphosphate + 2-(2-Carboxy-4-methylthiazol-5-yl)ethyl phosphate <=> Thiamin monophosphate + Diphosphate + CO2 (R10712, EC 2.5.1.3). Catalysed by thiamine-phosphate pyrophosphorylase: thiE.
(9) Thiamin monophosphate <=> Thiamin diphosphate. ATP + Thiamin monophosphate <=> ADP + Thiamin diphosphate (R00617, EC 2.7.4.16). Catalysed by thiamine-monophosphate kinase: thiL (LC087_15615).

## Methionine biosynthesis, aspartate => homoserine => methionine (module M00017, partly present)
(1) L-Aspartate <=> 4-Phospho-L-aspartate. Reaction R00480 (dapG, LC087_08595), as in step 1 of module M00525.
(2) 4-Phospho-L-aspartate <=> L-Aspartate 4-semialdehyde. Reaction R02291 (LC087_04840), as in step 2 of module M00525.
(3) L-Aspartate 4-semialdehyde <=> L-Homoserine. L-Homoserine + NAD+ <=> L-Aspartate 4-semialdehyde + NADH + H+ (R01773, EC 1.1.1.3). Catalysed by homoserine dehydrogenase: LC087_10190. Alternatively: L-Homoserine + NADP+ <=> L-Aspartate 4-semialdehyde + NADPH + H+ (R01775, EC 1.1.1.3). Catalysed by homoserine dehydrogenase: LC087_10190.
(4) L-Homoserine <=> O-Succinyl-L-homoserine. Succinyl-CoA + L-Homoserine <=> CoA + O-Succinyl-L-homoserine (R01777, EC 2.3.1.46). Catalysed by homoserine O-succinyltransferase/O-acetyltransferase: metA (LC087_05935).
(5) O-Succinyl-L-homoserine <=> L-Cystathionine. Reaction R03260. No gene is listed for this step.
(6) From the product of step 3: L-Homoserine <=> O-Phospho-L-homoserine. ATP + L-Homoserine <=> ADP + O-Phospho-L-homoserine (R01771, EC 2.7.1.39). Catalysed by homoserine kinase: thrB (LC087_10180).
(7) O-Phospho-L-homoserine <=> L-Cystathionine. Reaction R13363. No gene is listed for this step.
(8) L-Cystathionine <=> L-Homocysteine. L-Cystathionine + H2O <=> L-Homocysteine + Ammonia + Pyruvate (R01286, EC 4.4.1.13). Catalysed by cysteine-S-conjugate beta-lyase: LC087_09880.
(9) L-Homocysteine <=> L-Methionine. Reaction R00946 or R04405. No gene is listed for this step.

## Siroheme biosynthesis, glutamyl-tRNA => siroheme (module M00846, partly present)
(1) L-Glutamyl-tRNA(Glu) <=> (S)-4-Amino-5-oxopentanoate. Reaction R04109 (hemA), as in step 2 of module M00121.
(2) (S)-4-Amino-5-oxopentanoate <=> 5-Aminolevulinate. Reaction R02272 (hemL, LC087_18765), as in step 3 of module M00121.
(3) 5-Aminolevulinate <=> Porphobilinogen. Reaction R00036 (hemB), as in step 4 of module M00121.
(4) Porphobilinogen <=> Hydroxymethylbilane. Reaction R00084. No gene is listed for this step.
(5) Hydroxymethylbilane <=> Uroporphyrinogen III. Reaction R03165 (LC087_08420), as in step 6 of module M00121.
(6) Uroporphyrinogen III <=> Precorrin 2. 2 S-Adenosyl-L-methionine + Uroporphyrinogen III <=> 2 S-Adenosyl-L-homocysteine + Precorrin 2 (R03194, EC 2.1.1.107). Catalysed by uroporphyrin-III C-methyltransferase: cobA (LC087_05385).
(7) Precorrin 2 <=> Sirohydrochlorin. Precorrin 2 + NAD+ <=> Sirohydrochlorin + NADH + H+ (R03947, EC 1.3.1.76). Catalysed by precorrin-2 dehydrogenase: LC087_05380.
(8) Sirohydrochlorin <=> Siroheme. Siroheme + 2 H+ <=> Fe2+ + Sirohydrochlorin (R02864, EC 4.99.1.4). Catalysed by sirohydrochlorin ferrochelatase: LC087_04175.

## Tryptophan biosynthesis, chorismate => tryptophan (module M00023, partly present)
(1) Chorismate <=> Anthranilate. Chorismate + Ammonia <=> Anthranilate + Pyruvate + H2O (R00985, EC 4.1.3.27). Catalysed by anthranilate synthase component I: LC087_06270. Alternatively: Chorismate + L-Glutamine <=> Anthranilate + Pyruvate + L-Glutamate (R00986, EC 4.1.3.27). Catalysed by anthranilate synthase component I: LC087_06270.
(2) Anthranilate <=> N-(5-Phospho-D-ribosyl)anthranilate. N-(5-Phospho-D-ribosyl)anthranilate + Diphosphate <=> Anthranilate + 5-Phospho-alpha-D-ribose 1-diphosphate (R01073, EC 2.4.2.18). Catalysed by anthranilate phosphoribosyltransferase: trpD (LC087_06265).
(3) N-(5-Phospho-D-ribosyl)anthranilate <=> 1-(2-Carboxyphenylamino)-1-deoxy-D-ribulose 5-phosphate (R03509, EC 5.3.1.24). Catalysed by phosphoribosylanthranilate isomerase: LC087_06255.
(4) 1-(2-Carboxyphenylamino)-1-deoxy-D-ribulose 5-phosphate <=> Indoleglycerol phosphate. 1-(2-Carboxyphenylamino)-1-deoxy-D-ribulose 5-phosphate <=> Indoleglycerol phosphate + CO2 + H2O (R03508, EC 4.1.1.48). Catalysed by indole-3-glycerol phosphate synthase: trpC (LC087_06260).
(5) Indoleglycerol phosphate <=> L-Tryptophan. L-Serine + Indoleglycerol phosphate <=> L-Tryptophan + D-Glyceraldehyde 3-phosphate + H2O (R02722, EC 4.2.1.20). Catalysed by tryptophan synthase alpha chain: trpA (LC087_06245); tryptophan synthase beta chain: trpB (LC087_06250).

## De novo pyrimidine biosynthesis, glutamine (+ PRPP) => UMP (module M00051, partly present)
(1) L-Glutamine <=> Carbamoyl phosphate. 2 ATP + L-Glutamine + HCO3- + H2O <=> 2 ADP + Orthophosphate + L-Glutamate + Carbamoyl phosphate (R00575, EC 6.3.5.5). Catalysed by carbamoyl-phosphate synthase large subunit: carB (LC087_05450); carbamoyl-phosphate synthase small subunit: LC087_05455.
(2) Carbamoyl phosphate <=> N-Carbamoyl-L-aspartate. Carbamoyl phosphate + L-Aspartate <=> Orthophosphate + N-Carbamoyl-L-aspartate (R01397, EC 2.1.3.2). Catalysed by aspartate carbamoyltransferase catalytic subunit: LC087_05465.
(3) N-Carbamoyl-L-aspartate <=> (S)-Dihydroorotate. (S)-Dihydroorotate + H2O <=> N-Carbamoyl-L-aspartate (R01993, EC 3.5.2.3). Catalysed by dihydroorotase: LC087_05460.
